Cardiolipin Biosynthesis CL(22:5(7Z,10Z,13Z,16Z,19Z)/20:2(11Z,14Z)/20:4(5Z,8Z,11Z,14Z)/18:2(9Z,12Z)) (SMP0247682)

Organism: Homo sapiens
Category: Metabolite Pathway / Metabolic

Reactions among these elements:
1. Dihydroxyacetone phosphate + NADH => Glycerol 3-phosphate + NAD; catalysed by Glycerol-3-phosphate dehydrogenase [NAD(+)], cytoplasmic (GPD1)
2. Clupanodonoyl-CoA + Glycerol 3-phosphate => Coenzyme A + LysoPA(22:5(7Z,10Z,13Z,16Z,19Z)/0:0); catalysed by Glycerol-3-phosphate acyltransferase (GPAM)

Proteins:
Glycerol-3-phosphate dehydrogenase [NAD(+)], cytoplasmic (GPD1, P21695); 1-Acyl-sn-glycerol-3-phosphate acyltransferase epsilon (AGPAT5, Q9NUQ2); Phosphatidate cytidylyltransferase 2 (CDS2, O95674); CDP-diacylglycerol--glycerol-3-phosphate 3-phosphatidyltransferase, mitochondrial (PGS1, Q32NB8); Phosphatidylglycerophosphatase and protein-tyrosine phosphatase 1 (PTPMT1, Q8WUK0); Cardiolipin synthase (CRLS1, Q9UJA2); Glycerol-3-phosphate acyltransferase

Genes in the diagram:
GPAM

Metabolites:
CDP-DG(20:4(5Z,8Z,11Z,14Z)/18:2(9Z,12Z)); Clupanodonoyl-CoA; Coenzyme A; Cytidine monophosphate; Cytidine triphosphate; Dihydroxyacetone phosphate; Eicosadienoyl-CoA; Glycerol 3-phosphate; Hydrogen Ion; LysoPA(22:5(7Z,10Z,13Z,16Z,19Z)/0:0); NAD; NADH; PA(22:5(7Z,10Z,13Z,16Z,19Z)/20:2(11Z,14Z)); PG(16:0/16:0); Phosphate; Pyrophosphate; Water

Description:
Cardiolipin (CL) is an important component of the inner mitochondrial membrane where it constitutes about 20% of the total lipid composition. It is essential for the optimal function of numerous enzymes that are involved in mitochondrial energy metabolism (Wikipedia). Cardiolipin biosynthesis occurs mainly in the mitochondria, but there also exists an alternative synthesis route for CDP-diacylglycerol that takes place in the endoplasmic reticulum. This second route may supplement this pathway. All membrane-localized enzymes are coloured dark green in the image. First, dihydroxyacetone phosphate (or glycerone phosphate) from glycolysis is used by the cytosolic enzyme glycerol-3-phosphate dehydrogenase [NAD(+)] to synthesize sn-glycerol 3-phosphate. Second, the mitochondrial outer membrane enzyme glycerol-3-phosphate acyltransferase esterifies an acyl-group to the sn-1 position of sn-glycerol 3-phosphate to form 1-acyl-sn-glycerol 3-phosphate (lysophosphatidic acid or LPA). Third, the enzyme 1-acyl-sn-glycerol-3-phosphate acyltransferase converts LPA into phosphatidic acid (PA or 1,2-diacyl-sn-glycerol 3-phosphate) by esterifying an acyl-group to the sn-2 position of the glycerol backbone. PA is then transferred to the inner mitochondrial membrane to continue cardiolipin synthesis. Fourth, magnesium-dependent phosphatidate cytidylyltransferase catalyzes the conversion of PA into CDP-diacylglycerol. Fifth, CDP-diacylglycerol--glycerol-3-phosphate 3-phosphatidyltransferase synthesizes phosphatidylglycerophosphate (PGP). Sixth, phosphatidylglycerophosphatase and protein-tyrosine phosphatase dephosphorylates PGP to form phosphatidylglycerol (PG). Last, cardiolipin synthase catalyzes the synthesis of cardiolipin by transferring a phosphatidyl group from a second CDP-diacylglycerol to PG. It requires a divalent metal cation cofactor.

References:
PMID 16678169, PMID 21173190, PMID 22409430, PMID 18238778, PMID 16460752, PMID 24549054, PMID 7772607, PMID 14702039, PMID 17974005